Exchange and demand reactions in Deinococcus radiopugnans
Subsystem of KBase model GCF_000800395.1, a genome-scale metabolic model of Deinococcus radiopugnans. It holds 62 reactions.

Boundary reactions, extracellular space, leaves the system: CO2; Gly-Gln; Vitamin B12r; Gly-Tyr; Gly-Phe; ARSENOBETAINE; Amylotriose; Glycerol-3-phosphate; ala-L-asp-L; Gly-Cys; BET; ala-L-glu-L; Gly-Leu; Thiamin; L-Isoleucine; Hg2+; gly-glu-L; met-L-ala-L; Maltose; Ala-His; Gly-Met; L-Leucine; Cys-Gly; Spermidine; Maltohexaose; ala-L-Thr-L; Ala-Gln; L-Valine; Cd2+; Cbl; L-alanylglycine; Ala-Leu; gly-pro-L; BIOT; gly-asn-L; gly-asp-L; PPi; Putrescine; Pb; Vitamin B12; L-Proline.

Boundary reactions, extracellular space, both ways: Fe2+; Co2+; Zn2+; Mg; Mn2+; Cl-; fe3; D-Glucose; NH3; Na+; Phosphate; Ca2+; K+; O2; H+; H2O; Cu2+; Sulfate.

Boundary reactions, cytosol, leaves the system: glycogen(n-1); S-Adenosyl-4-methylthio-2-oxobutanoate; Biomass.